Butanoate metabolism in Lactobacillus plantarum WCFS1
Subsystem of EMBL GEMs Lactobacillus plantarum WCFS1, a genome-scale metabolic model of Lactobacillus plantarum WCFS1. It holds 3 reactions and 2 genes.
The model file names no subsystems; reactions are grouped by the subsystem or pathway that their identifiers have in BiGG, VMH, KEGG or MetaCyc, so a group may be only a fragment of its pathway.

1. Butyrate kinase, EC 2.7.2.7
   ATP + Butyrate (n-C4:0) → ADP + Butanoyl phosphate  (cytosol)

2. Phosphate butyryltransferase, EC 2.3.1.19
   Butanoyl-CoA + Phosphate ⇌ CoA + Butanoyl phosphate  (cytosol)
   Genes: YP_004888780.1

3. HCO3 equilibration reaction, EC 4.2.1.1
   CO2 + H2O ⇌ H+ + Bicarbonate  (cytosol)
   Genes: YP_004890363.1 (can also be spontaneous)